Cardiolipin Biosynthesis CL(16:0/22:5(7Z,10Z,13Z,16Z,19Z)/22:5(7Z,10Z,13Z,16Z,19Z)/20:4(5Z,8Z,11Z,14Z)) (SMP0077641, PW078657)

Organism: Bos taurus
Category: Metabolite Pathway / Metabolic
Propagated by homology from SMP0027443

Summary
Cardiolipin (CL) is an important component of the inner mitochondrial membrane where it constitutes about 20% of the total lipid composition. It is essential for the optimal function of numerous enzymes that are involved in mitochondrial energy metabolism. (Wikipedia) Cardiolipin biosynthesis occurs mainly in the mitochondria, but there also exists an alternative synthesis route for CDP-diacylglycerol that takes place in the endoplasmic reticulum. This second route may supplement this pathway. All membrane-localized enzymes are coloured dark green in the image. First, dihydroxyacetone phosphate (or glycerone phosphate) from glycolysis is used by the cytosolic enzyme glycerol-3-phosphate dehydrogenase [NAD(+)] to synthesize sn-glycerol 3-phosphate. Second, the mitochondrial outer membrane enzyme glycerol-3-phosphate acyltransferase esterifies an acyl-group to the sn-1 position of sn-glycerol 3-phosphate to form 1-acyl-sn-glycerol 3-phosphate (lysophosphatidic acid or LPA). Third, the enzyme 1-acyl-sn-glycerol-3-phosphate acyltransferase converts LPA into phosphatidic acid (PA or 1,2-diacyl-sn-glycerol 3-phosphate) by esterifying an acyl-group to the sn-2 position of the glycerol backbone. PA is then transferred to the inner mitochondrial membrane to continue cardiolipin synthesis. Fourth, magnesium-dependent phosphatidate cytidylyltransferase catalyzes the conversion of PA into CDP-diacylglycerol. Fifth, CDP-diacylglycerol--glycerol-3-phosphate 3-phosphatidyltransferase synthesizes phosphatidylglycerophosphate (PGP). Sixth, phosphatidylglycerophosphatase and protein-tyrosine phosphatase dephosphorylates PGP to form phosphatidylglycerol (PG). Last, cardiolipin synthase catalyzes the synthesis of cardiolipin by transferring a phosphatidyl group from a second CDP-diacylglycerol to PG. It requires a divalent metal cation cofactor.

Proteins
Glycerol-3-phosphate dehydrogenase [NAD(+)], cytoplasmic (GPD1, Q5EA88); Phosphatidate cytidylyltransferase 2 (CDS2, A0JNC1); Dihydroxyacetone phosphate acyltransferase (GNPAT, A4IF87); CDP-diacylglycerol--glycerol-3-phosphate 3-phosphatidyltransferase, mitochondrial (PGS1, Q2KJ28); CRLS1 protein (CRLS1, A5PJS7); Protein tyrosine phosphatase, mitochondrial 1 (PTPMT1, Q2NKZ7); 1-acyl-sn-glycerol-3-phosphate acyltransferase delta (AGPAT4, Q5E9R2)

Metabolites
CDP-DG(16:0/22:5(7Z,10Z,13Z,16Z,19Z)); CDP-DG(22:5(7Z,10Z,13Z,16Z,19Z)/20:4(5Z,8Z,11Z,14Z)); CL(16:0/22:5(7Z,10Z,13Z,16Z,19Z)/22:5(7Z,10Z,13Z,16Z,19Z)/20:4(5Z,8Z,11Z,14Z)); Clupanodonoyl-CoA; Coenzyme A; Cytidine monophosphate; Cytidine triphosphate; Dihydroxyacetone phosphate; Glycerol 3-phosphate; Hydrogen Ion; LPA(16:0/0:0); NAD; NADH; PA(16:0/22:5(7Z,10Z,13Z,16Z,19Z)); PG(16:0/22:5(7Z,10Z,13Z,16Z,19Z)); PGP(16:0/22:5(7Z,10Z,13Z,16Z,19Z)); Palmityl-CoA; Phosphate; Pyrophosphate; Water

Reactions
1. NADH + Dihydroxyacetone phosphate + Hydrogen Ion => NAD + Glycerol 3-phosphate; catalyst: Glycerol-3-phosphate dehydrogenase [NAD(+)], cytoplasmic (GPD1)
2. Palmityl-CoA + Glycerol 3-phosphate => Coenzyme A + LPA(16:0/0:0); catalyst: Dihydroxyacetone phosphate acyltransferase (GNPAT)
3. Clupanodonoyl-CoA + LPA(16:0/0:0) => Coenzyme A + PA(16:0/22:5(7Z,10Z,13Z,16Z,19Z)); catalyst: 1-acyl-sn-glycerol-3-phosphate acyltransferase delta (AGPAT4)
4. Transport: PA(16:0/22:5(7Z,10Z,13Z,16Z,19Z)) [Mitochondrial Outer Membrane] => PA(16:0/22:5(7Z,10Z,13Z,16Z,19Z)) [Mitochondrial Inner Membrane]
5. PA(16:0/22:5(7Z,10Z,13Z,16Z,19Z)) + Cytidine triphosphate => CDP-DG(16:0/22:5(7Z,10Z,13Z,16Z,19Z)) + Pyrophosphate; catalyst: Phosphatidate cytidylyltransferase 2 (CDS2); EC 2.7.7.41
6. CDP-DG(16:0/22:5(7Z,10Z,13Z,16Z,19Z)) + Glycerol 3-phosphate => Cytidine monophosphate + PGP(16:0/22:5(7Z,10Z,13Z,16Z,19Z)); catalyst: CDP-diacylglycerol--glycerol-3-phosphate 3-phosphatidyltransferase, mitochondrial (PGS1); EC 2.7.8.5
7. Water + PGP(16:0/22:5(7Z,10Z,13Z,16Z,19Z)) => PG(16:0/22:5(7Z,10Z,13Z,16Z,19Z)) + Phosphate; catalyst: Protein tyrosine phosphatase, mitochondrial 1 (PTPMT1)
8. CDP-DG(22:5(7Z,10Z,13Z,16Z,19Z)/20:4(5Z,8Z,11Z,14Z)) + PG(16:0/22:5(7Z,10Z,13Z,16Z,19Z)) => Cytidine monophosphate + CL(16:0/22:5(7Z,10Z,13Z,16Z,19Z)/22:5(7Z,10Z,13Z,16Z,19Z)/20:4(5Z,8Z,11Z,14Z)); catalyst: CRLS1 protein (CRLS1)

Linked pathways
Glycolysis via Dihydroxyacetone phosphate

References
PMID 22409430, PMID 16305752, PMID 19393038